ModelinRefCondition_gam6p_c (bgoli/cbmpy-dev): genome-scale metabolic model of an organism or community that the file does not name
File ModelinRefCondition_gam6p_c.xml in the GitHub repository bgoli/cbmpy-dev.
Model "FAMESynFBAModel_5a03c09ddb57799ed03435916b9114e0" (cbmpy_fbc_model) generated with CBMPy (0.7.3.346) on Sat, 15 Oct 2016 23:05:43.

The model has 905 reactions, 817 metabolites and 0 genes. Metabolites by compartment: cytosol 696, periplasm 59, extracellular space 52, thylakoid lumen 10.
The model file names no subsystems; reactions are grouped by the subsystem or pathway that their identifiers have in BiGG, VMH, KEGG or MetaCyc, so a group may be only a fragment of its pathway.

Subsystems (reactions, genes):
- Cell Envelope Biosynthesis: 70, 0
- Cofactor and Prosthetic Group Biosynthesis: 67, 0
- Exchange and demand reactions: 61, 0
- Reactions with no subsystem: 47, 0
- Transport, Outer Membrane Porin: 44, 0
- Nucleotide Salvage Pathway: 40, 0
- Transport: 35, 0
- Arginine and proline metabolism: 34, 0
- Fatty acid biosynthesis: 30, 0
- Glycerophospholipid metabolism: 24, 0
- Transport, Inner Membrane: 23, 0
- Galactolipids metabolism: 23, 0
- Glycolysis / Gluconeogenesis: 22, 0
- Alternate Carbon Metabolism: 19, 0
- Tyrosine, Tryptophan, and Phenylalanine Metabolism: 19, 0
- tRNA charging: 19, 0
- Porphyrin and chlorophyll metabolism: 19, 0
- Purine and Pyrimidine Biosynthesis: 17, 0
- Oxidative Phosphorylation: 16, 0
- Valine, leucine, and isoleucine metabolism: 14, 0
- Carotenoid biosynthesis: 13, 0
- Pentose phosphate pathway: 12, 0
- Folate Metabolism: 12, 0
- Photosynthesis: 11, 0
- Inorganic Ion Transport and Metabolism: 11, 0
- Sulfolipid Biosynthesis: 10, 0
- Histidine metabolism: 10, 0
- Threonine and Lysine Metabolism: 10, 0
- Citric Acid Cycle: 7, 0
- Ubiquinone and other pterpenoids biosynthesis: 7, 0
- Alanine and Aspartate Metabolism: 6, 0
- Cysteine Metabolism: 6, 0
- Glutamate metabolism: 6, 0
- Lipopolysaccharide Biosynthesis / Recycling: 5, 0
- Pyruvate metabolism: 5, 0
- Glyoxylate and dicarboxylate metabolism: 5, 0
- Nitrogen metabolism: 5, 0
- Methionine Metabolism: 5, 0
- Vitamins and Cofactor Biosynthesis: 4, 0
- Riboflavin metabolism: 3, 0
- Starch and sucrose metabolism: 3, 0
- Fructose and mannose metabolism: 3, 0
- Terpenoid backbone biosynthesis: 3, 0
- Methylglyoxal Metabolism: 3, 0
- Anaplerotic Reactions: 3, 0
- Membrane Lipid Metabolism: 3, 0
- Peptidoglycan biosynthesis: 2, 0
- Vitamin B6 metabolism: 2, 0
- Butanoate metabolism: 2, 0
- Glyoxylate Metabolism: 2, 0
- Cofactor biosynthesis: Vitamin B12: 2, 0
- Heme Degradation: 2, 0
- PHB byosynthesis: 2, 0
- Nucleotides: 2, 0
- cyanophycin metabolism: 2, 0
- Central Metabolism: 2, 0
- Steroid biosynthesis: 2, 0
- Purine metabolism: 2, 0
- NAD Metabolism: 2, 0
- Pyrimidine metabolism: 2, 0
- Gluconeogenesis: 2, 0
- Glycine, serine, alanine, and threonine metabolism: 2, 0
- Polyprenyl Metabolism: 2, 0
- Glycogen and sucrose metabolism: 2, 0
- Tyrosine metabolism: 2, 0
- Folate biosynthesis: 2, 0
- Galactose metabolism: 2, 0
- Glutathione metabolism: 2, 0
- Glycine and Serine Metabolism: 2, 0
- Purine synthesis: 2, 0
- Transport: Thylakoid Membrane: 2, 0
- Nucleotide Metabolism: 1, 0
- Tetrahydrobiopterin: 1, 0
- ROS Detoxification: 1, 0
- Respiration: 1, 0
- Carbon fixation: 1, 0
- TCA cycle: 1, 0
- Amino Acid Metabolism: 1, 0
- Sulfur Cysteine and methionine metabolism: 1, 0
- Sterol Metabolism: 1, 0
- beta-Alanine metabolism: 1, 0
- Pyridoxine Metabolism: 1, 0
- Hydrogen production: 1, 0
- Phenylalanine metabolism: 1, 0
- Transport, Outer Membrane: 1, 0
- Cholesterol metabolism: 1, 0
- Thiamin Biosynthesis: 1, 0
- Thiamine metabolism: 1, 0
- CoA Biosynthesis: 1, 0
- Transport, extracellular: 1, 0
- Urea cycle/amino group metabolism: 1, 0
- Calvin cycle/Pentose phosphate pathway: 1, 0
- Biomass and maintenance functions: 1, 0
- IMP Biosynthesis: 1, 0
- Transport, ABC system: 1, 0
- Vitamin B12 metabolism: 1, 0
- COA SYNTHESIS: 1, 0
- Tryptophan metabolism: 1, 0
- Peptidoglycan Metabolism: 1, 0
- Cofactor and Prosthetic Group Biosynthesis, Porphyrin and Chlorophyll Metabolism: 1, 0
- Heme synthesis: 1, 0
- Inositol phosphate metabolism: 1, 0
- Terpenoid Biosynthesis: 1, 0
- Phenylalanine, tyrosine and tryptophan biosynthesis: 1, 0
- Glycerolipid metabolism: 1, 0
- Phylloquinone biosynthesis: 1, 0
- Glycine, serine and threonine metabolism: 1, 0
- Methionine and cysteine metabolism: 1, 0
- UREA CYCLE: 1, 0
- Photorespiration/Glyoxylate Degredation: 1, 0
- Aminosugar metabolism: 1, 0
- Carbohydrate Metabolism: 1, 0

Biomass reaction BiomassLipid: 0.13211 Digalactosyl-diacylglycerol(n-C16) + 0.009757 Digalactosyl-diacylglycerol(n-C16_1) + 0.00226 Digalactosyl-diacylglycerol(n-C18_0) + 0.002953 Digalactosyl-diacylglycerol(n-C18_1) + 0.002953 Digalactosyl-diacylglycerol(n-C18_1) + 0.033727 Digalactosyl-diacylglycerol(n-C18_2) + 0.073361 Digalactosyl-diacylglycerol(n-C18_3) + 0.000963 Digalactosyl-diacylglycerol(n-C18_3) + 0.00398 Digalactosyl-diacylglycerol(n-C18_4) + 0.192938 1,2-Diacyl-3-beta-D-galactosyl-sn-glycerol (n-C16) + 0.01123 1,2-Diacyl-3-beta-D-galactosyl-sn-glycerol (n-C16_1) + 0.000497 1,2-Diacyl-3-beta-D-galactosyl-sn-glycerol (n-C18_0) + 0.004602 1,2-Diacyl-3-beta-D-galactosyl-sn-glycerol (n-C18_1) + 0.004602 1,2-Diacyl-3-beta-D-galactosyl-sn-glycerol (n-C18_1) + 0.061434 1,2-Diacyl-3-beta-D-galactosyl-sn-glycerol (n-C18_2) + 0.091587 1,2-Diacyl-3-beta-D-galactosyl-sn-glycerol (n-C18_3) + 0.00046 1,2-Diacyl-3-beta-D-galactosyl-sn-glycerol (n-C18_3) + 0.002761 1,2-Diacyl-3-beta-D-galactosyl-sn-glycerol (n-C18_4) + 0.05087 Phosphatidylglycerol (dihexadecanoyl, n-C16_0) + 0.000867 Phosphatidylglycerol (dihexadec-9-enoyl, n-C16_1) + 0.001744 Phosphatidylglycerol (dioctadecanoyl, n-C18_0) + 0.003246 Phosphatidylglycerol (dioctadec-9-enoyl, n-C18_1) + 0.003246 Phosphatidylglycerol (dioctadec-enoyl, n-C18_1) + 0.032967 Phosphatidylglycerol (dioctadec-9-12-dienoyl, n-C18_2) + 6e-06 Phosphatidylglycerol (dioctadec-6-9-12-trienoyl, n-C18_3) + 0.008236 Phosphatidylglycerol (dioctadec-9-12-15-trienoyl, n-C18_3) + 6e-06 Phosphatidylglycerol (dioctadec-6-9-12-15-tetraenoyl, n-C18_4) + 0.151958 Sulfoquinovosyldiacylglycerol (n-C16_0) + 0.017555 Sulfoquinovosyldiacylglycerol (n-C16_1) + 0.003336 Sulfoquinovosyldiacylglycerol (n-C18_0) + 0.01952 Sulfoquinovosyldiacylglycerol (n-C18_1) + 0.01952 Sulfoquinovosyldiacylglycerol (n-C18_1) + 0.051887 Sulfoquinovosyldiacylglycerol (n-C18_2) + 0.001606 Sulfoquinovosyldiacylglycerol (n-C18_3) + 0.002224 Sulfoquinovosyldiacylglycerol (n-C18_3) + 6e-06 Sulfoquinovosyldiacylglycerol (n-C18_4) => Biomass Lipid

Biomass reaction BiomassProtein: 0.0849442 L-Alanine + 0.050423 L-Arginine + 0.0405602 L-Asparagine + 0.050323 L-Aspartate + 0.00996374 L-Cysteine + 0.0556556 L-Glutamine + 0.0605881 L-Glutamate + 0.0738726 Glycine + 0.018619 L-Histidine + 0.0628011 L-Isoleucine + 0.114131 L-Leucine + 0.0418688 L-Lysine + 0.0196255 L-Methionine + 0.040158 L-Phenylalanine + 0.0513274 L-Proline + 0.0580707 L-Serine + 0.0549512 L-Threonine + 0.0154991 L-Tryptophan + 0.0291865 L-Tyrosine + 0.0674315 L-Valine + 4.32 ATP + 4.32 H2O => 4.32 ADP + 4.32 Phosphate + 4.32 H+ + Biomass Protein